UDP-N-acetylmuramoyl-pentapeptide biosynthesis II (lysine-containing) in an organism or community that the file does not name
Subsystem of 374_genome (pavan-kumar-s/community_modelling), a genome-scale metabolic model of an organism or community that the file does not name. It holds 10 reactions and 9 genes.

1. glutamate racemase, EC 5.1.1.3
   L-Glutamate <-> D-Glutamate  (cytosol)
   Genes: NODE_1_266811_267656

2. UDP-N-acetylmuramoyl-L-alanine:D-glutamate ligase(ADP-forming), EC 6.3.2.9
   ATP + D-Glutamate + UDP-N-acetylmuramoyl-L-alanine -> H+ + ADP + Phosphate + UDP-N-acetylmuramoyl-L-alanyl-D-glutamate  (cytosol)
   Genes: NODE_2_252613_251258

3. UDP-N-acetylmuramoyl-L-alanyl-D-glutamate:L-lysine gamma-ligase (ADP-forming), EC 6.3.2.7
   ATP + UDP-N-acetylmuramoyl-L-alanyl-D-glutamate + L-Lysine -> H+ + ADP + Phosphate + UDP-N-acetylmuramoyl-L-alanyl-D-glutamyl-L-lysine  (cytosol)
   Genes: NODE_1_264217_265524

4. UDP-N-acetylmuramoyl-L-alanyl-D-glutamyl-L-lysine:alanyl-D-alanine ligase (ADP-forming), EC 6.3.2.10
   ATP + Ala-Ala + UDP-N-acetylmuramoyl-L-alanyl-D-glutamyl-L-lysine -> H+ + ADP + Phosphate + UDP-N-acetylmuramoyl-L-alanyl-D-glutamyl-L-lysyl-D-alanyl-D-alanine  (cytosol)
   Genes: NODE_2_255091_253679

5. Phosphoenolpyruvate:UDP-N-acetyl-D-glucosamine 1-carboxyvinyl-transferase, EC 2.5.1.7
   Phosphoenolpyruvate + UDP-N-acetylglucosamine -> Phosphate + UDP-N-acetylglucosamine enolpyruvate  (cytosol)
   Genes: NODE_4_25848_24601

6. UDP-N-acetylmuramate:NADP+ oxidoreductase, EC 1.3.1.98, 1.1.1.158
   H+ + NADH + UDP-N-acetylglucosamine enolpyruvate -> NAD + UDP-MurNAc  (cytosol)
   Genes: NODE_1_24296_23364 or NODE_2_247020_246166

7. UDP-N-acetylmuramate:L-alanine ligase (ADP-forming), EC 6.3.2.8
   ATP + L-Alanine + UDP-MurNAc -> H+ + ADP + Phosphate + UDP-N-acetylmuramoyl-L-alanine  (cytosol)
   Genes: NODE_2_248462_247098

8. UDP-N-acetylmuramate:NADP+ oxidoreductase, EC 1.3.1.98, 1.1.1.158
   H+ + NADPH + UDP-N-acetylglucosamine enolpyruvate -> NADP + UDP-MurNAc  (cytosol)
   Genes: NODE_1_24296_23364 or NODE_2_247020_246166

9. D-AlanineD-Alanine ligase (ADP-forming), EC 6.3.2.4
   ATP + 2 D-Alanine -> H+ + ADP + Phosphate + Ala-Ala  (cytosol)
   Genes: NODE_4_189823_188894

10. UDP-N-acetylmuramoyl-L-alanyl-D-glutamyl-meso-2,6-diaminoheptanedioate:D-alanyl-D-alanine ligase(ADP-forming), EC 6.3.2.10
   ATP + Ala-Ala + UDP-N-acetylmuramoyl-L-alanyl-D-gamma-glutamyl-meso-2-6-diaminopimelate -> H+ + ADP + Phosphate + UDP-N-acetylmuramoyl-L-alanyl-D-glutamyl-6-carboxy-L-lysyl-D-alanyl- D-alanine  (cytosol)
   Genes: NODE_2_255091_253679

Genes: NODE_1_266811_267656, NODE_4_25848_24601, NODE_4_189823_188894, NODE_2_252613_251258, NODE_1_264217_265524, NODE_1_24296_23364, NODE_2_247020_246166, NODE_2_248462_247098, NODE_2_255091_253679